One subsystem of bsub (cdanielmachado/carveme), a genome-scale metabolic model of Bacillus subtilis subsp. subtilis str. 168: 3 reactions and 3 genes.
The model file names no subsystems; reactions are grouped by the subsystem or pathway that their identifiers have in BiGG, VMH, KEGG or MetaCyc, so a group may be only a fragment of its pathway.

reaction | equation | compartment | EC | gene rule | PMID
A6PAG2 | ATP + Beta D-Galactose => ADP + D-Galactose 6-phosphate + H+ | cytosol | - | - | -
D Fructose 1 phosphate D glyceraldehyde 3 phosphate lyase | D-Fructose 1-phosphate <=> Dihydroxyacetone phosphate + D-Glyceraldehyde | cytosol | 4.1.2.13 | fbaA or iolJ | -
D sorbitol dehydrogenase  D fructose producing | Nicotinamide adenine dinucleotide + D-Sorbitol => D-Fructose + H+ + Nicotinamide adenine dinucleotide - reduced | cytosol | 1.1.1.14, 1.1.1.15 | gutB | -

Subsystem: Fructose and mannose metabolism